One subsystem of NT5001 (franciscozorrilla/melanie_screen_GEMs), a genome-scale metabolic model of an organism or community that the file does not name: 4 reactions and 2 genes.
The model file names no subsystems; reactions are grouped by the subsystem or pathway that their identifiers have in BiGG, VMH, KEGG or MetaCyc, so a group may be only a fragment of its pathway.

1. Galactose 1 phosphate uridylyltransferase, EC 2.7.7.64
   Alpha-D-Galactose 1-phosphate + H+ + UTP <=> Diphosphate + UDPgalactose  (cytosol)

2. Raffinose galactohydrolase, EC 3.2.1.22
   H2O + Raffinose => D-Galactose + Sucrose  (cytosol)
   Genes: NZ_AP025240_1_855

3. Beta-glucuronidase (tryptophanyl)
   H2O + Tryptophanyl-beta-D-glucuronide => D-Glucuronate + H+ + L-Tryptophan  (cytosol)
   Genes: NZ_AP025240_1_3798

4. Glucuronosyltransferase (tryptophanyl)
   L-Tryptophan + UDP-D-glucuronate <=> UDP + Tryptophanyl-beta-D-glucuronide  (cytosol)

Subsystem: Galactose metabolism